R_gnavus (DriesClose/Validation-PaRMMoSaHN): L-tyrosine degradation IV (to 4-methylphenol)
Organism: an organism or community that the file does not name
3 reactions and 2 genes.

1. L-Tryptophan:2-oxoglutarate aminotransferase (rxn00483_c0), EC 2.6.1.1, 2.6.1.57, 2.6.1.27
   2-Oxoglutarate + L-Tryptophan ⇌ L-Glutamate + Indolepyruvate  (cytosol)
   Genes: BPNJPA_14310

2. 5-Hydroxy-L-tryptophan:2-oxoglutarate aminotransferase (rxn01947_c0), EC 2.6.1.1, 2.6.1.57, 2.6.1.27
   2-Oxoglutarate + 5-Hydroxy-L-tryptophan ⇌ L-Glutamate + 5-Hydroxyindolepyruvate  (cytosol)
   Genes: BPNJPA_14310

3. 4-hydroxyphenylacetate carboxy-lyase (rxn05061_c0), EC 4.1.1.83
   H+ + 4-Hydroxyphenylacetate → CO2 + p-Cresol  (cytosol)
   Genes: BPNJPA_12550

Genes: BPNJPA_14310, BPNJPA_12550